A KEGG organism pathway
Organism: Brachyspira pilosicoli P43/6/78 (Prokaryotes > Bacteria > Spirochaetota > Brachyspira)
The steps and any description are KEGG's general ones. This genome's genes are matched to them by orthology.
Only part of this genome's gene assignments is listed here.

Interactions and regulation (reference wiring, genes placed by orthology):
Key: -> activation, -| inhibition, => induced expression, =| repressed expression, --- binding, -+- dissociation, ..> indirect effect, -/- lost interaction, ... state change.
BPP43_00700 [cheA] -> BPP43_00695 [cheY]; BPP43_00720 [cheB]/BPP43_08405 [cheB] (phosphorylation)
BPP43_00720 [cheB]/BPP43_08405 [cheB] -> BPP43_05735 [mcp] (demethylation, inhibition)
BPP43_05735 [mcp] -> BPP43_00700 [cheA]
BPP43_00695 [cheY] ..> the complex of fliM + fliG
BPP43_00715 [cheD] -> BPP43_05735 [mcp]
BPP43_00710 [cheR]/BPP43_09790 [cheR] -> BPP43_05735 [mcp] (methylation, inhibition)
D-Ribose -> BPP43_02425 [rbsB]/BPP43_07360 [rbsB]

Genes:
BPP43_00710: chemotaxis protein methyltransferase CheR [K00575; EC 2.1.1.80]
BPP43_09790: chemotaxis protein methyltransferase [K00575; EC 2.1.1.80]
fliG (BPP43_04740): flagellar motor switch protein FliG [K02410]
fliM (BPP43_07010): flagellar motor switch protein FliM [K02416]
BPP43_05735: methyl-accepting chemotaxis protein B [K03406]
BPP43_00700: chemotaxis histidine kinase CheA [K03407; EC 2.7.13.3]
BPP43_00715: chemotaxis protein CheD [K03411; EC 3.5.1.44]
BPP43_00720: response regulator receiver modulated CheB methylesterase [K03412; EC 3.1.1.61, 3.5.1.44]
BPP43_08405: methyl-accepting chemotaxis proteins (MCP)-glutamate methylesterase, CheB [K03412; EC 3.1.1.61, 3.5.1.44]
BPP43_00695: chemotaxis response regulator CheY [K03413]
BPP43_02425: sugar ABC transporter periplasmic ligand-binding protein [K10439]
BPP43_07360: periplasmic binding protein/LacI transcriptional regulator [K10439]

Name of this pathway: Bacterial chemotaxis - Brachyspira pilosicoli P43/6/78
KEGG pathway bpip02030
Class: Cellular Processes > Cell motility
